Lactobacillus agilis strain UMNLA2 (Tjmoutinho/Lactobacillus): Carbon fixation in photosynthetic organisms
Organism: Ligilactobacillus agilis
4 reactions and 4 genes.
The model file names no subsystems; reactions are grouped by the subsystem or pathway that their identifiers have in BiGG, VMH, KEGG or MetaCyc, so a group may be only a fragment of its pathway.

1. Sedoheptulose 1,7-bisphosphate D-glyceraldehyde-3-phosphate-lyase (rxn01334_c), EC 4.1.2.-, 4.1.2.13
   Sedoheptulose 1,7-bisphosphate <-> Glycerone-phosphate + D-Erythrose4-phosphate  (cytosol)
   Genes: 1601_._11_._peg_._1304

2. D-Fructose 6-phosphate:D-glyceraldehyde-3-phosphate glycolaldehyde transferase (rxn00785_c), EC 2.2.1.1
   D-fructose-6-phosphate + Glyceraldehyde3-phosphate <-> D-Xylulose5-phosphate + D-Erythrose4-phosphate  (cytosol)
   Genes: 1601_._11_._peg_._1834

3. Sedoheptulose 1,7-bisphosphate 1-phosphohydrolase (rxn01345_c), EC 3.1.3.11, 3.1.3.37
   H2O + Sedoheptulose 1,7-bisphosphate -> Phosphate + Sedoheptulose7-phosphate  (cytosol)
   Genes: 1601_._11_._peg_._460

4. D-fructose-6-phosphate D-erythrose-4-phosphate-lyase (adding phosphate; acetyl-phosphate-forming) (rxn00548_c), EC 4.1.2.22
   Phosphate + D-fructose-6-phosphate -> H2O + Acetylphosphate + D-Erythrose4-phosphate  (cytosol)
   Genes: 1601_._11_._peg_._510

Genes: 1601_._11_._peg_._1304, 1601_._11_._peg_._460, 1601_._11_._peg_._510, 1601_._11_._peg_._1834